Phospholipid Biosynthesis CL(10:0/16:1(9Z)/10:0/16:1(9Z)) (SMP0557458)

Organism: Bacteroides xylanisolvens XB1A
Category: Metabolite Pathway / Metabolic
Propagated by homology from SMP0001767

Description:
Phospholipids are membrane components in E. coli. The major phospholipids of E. coli are phosphatidylethanolamine, phosphatidylglycerol, and cardiolipin. All phospholipids contain sn-glycerol-3-phosphate esterified with fatty acids at the sn-1 and sn-2 positions. The reaction starts from a glycerone phosphate (dihydroxyacetone phosphate) produced in glycolysis. The glycerone phosphate is transformed into an sn-glycerol 3-phosphate (glycerol 3 phosphate) by NADPH-driven glycerol-3-phosphate dehydrogenase. sn-Glycerol 3-phosphate is transformed to a 1-acyl-sn-glycerol 3-phosphate (lysophosphatidic acid). This can be achieved by an sn-glycerol-3-phosphate acyltransferase that interacts either with a long-chain acyl-CoA or with an acyl-[acp]. The 1-acyl-sn-glycerol 3-phosphate is transformed into a 1,2-diacyl-sn-glycerol 3-phosphate (phosphatidic acid) through a 1-acylglycerol-3-phosphate O-acyltransferase. This compound is then converted into a CPD-diacylglycerol through a CTP phosphatidate cytididyltransferase. CPD-diacylglycerol can be transformed either into an L-1-phosphatidylserine or an L-1-phosphatidylglycerol-phosphate through a phosphatidylserine synthase or a phosphatidylglycerophosphate synthase, respectively. The L-1-phosphatidylserine transforms into L-1-phosphatidylethanolamine through a phosphatidylserine decarboxylase. On the other hand, L-1-phosphatidylglycerol-phosphate gets transformed into an L-1-phosphatidyl-glycerol through a phosphatidylglycerophosphatase. These 2 products combine to produce a cardiolipin and an ethanolamine. The L-1 phosphatidyl-glycerol can also interact with cardiolipin synthase resulting in a glycerol and a cardiolipin.